495.31 (emmamglass/PATHGENN): Streptomycin biosynthesis
Organism: Neisseria elongata
7 reactions and 10 genes.
The model file names no subsystems; reactions are grouped by the subsystem or pathway that their identifiers have in BiGG, VMH, KEGG or MetaCyc, so a group may be only a fragment of its pathway.
The model names genes by KEGG entries, such as nel:NELON_05145. These are probably homologs, not this organism's own genes.

- Inositol 3-phosphate + H2O => Phosphate + L-Inositol in the cytosol. Myo-Inositol-1(Or 4)-Monophosphatase (EC 3.1.3.25), encoded by nel:NELON_05145 or nel:NELON_00115.
- NAD + L-Inositol <=> 2-Inosose + NADH + H+ in the cytosol. myo-Inositol:NAD+ 2-oxidoreductase (EC 1.1.1.18), encoded by agv:OJF2_43990.
- TTP + Glucose-1-phosphate <=> dTDPglucose + PPi in the cytosol. Dttp:Alpha-D-Glucose-1-Phosphate Thymidylyltransferase (EC 2.7.7.24), encoded by nel:NELON_09295.
- dTDPglucose => H2O + dTDP-4-oxo-6-deoxy-D-glucose in the cytosol. Dtdp-Glucose 4,6-Dehydratase (EC 4.2.1.46), encoded by nsi:A6J88_01385.
- dTDP-4-oxo-6-deoxy-D-glucose <=> dTDP-4-oxo-L-rhamnose in the cytosol. dTDP-4-dehydro-6-deoxy-D-glucose 3,5-epimerase (EC 5.1.3.13), encoded by nel:NELON_09290.
- NADPH + H+ + dTDP-4-oxo-L-rhamnose <=> dTDP-rhamnose + NADP in the cytosol. Dtdp-4-Dehydrorhamnose Reductase (EC 1.1.1.133), encoded by nel:NELON_04680 or nel:NELON_09445.
- D-Glucose + ATP <=> ADP + H+ + D-glucose-6-phosphate in the cytosol. Hexokinase (EC 2.7.1.1, 2.7.1.2), encoded by upi:EJG51_007175 or nel:NELON_03085.

Genes: nel:NELON_05145, nel:NELON_00115, nel:NELON_09290, nel:NELON_09295, upi:EJG51_007175, nel:NELON_03085, agv:OJF2_43990, nel:NELON_04680, nel:NELON_09445, nsi:A6J88_01385